103621.21 (emmamglass/ProbioticsAndWomensHealth): Tryptophan metabolism
Organism: Actinomyces urogenitalis
3 reactions and 4 genes.
The model file names no subsystems; reactions are grouped by the subsystem or pathway that their identifiers have in BiGG, VMH, KEGG or MetaCyc, so a group may be only a fragment of its pathway.
Identifiers like mvq:MYVA_1393 are KEGG genes, often of other species, which seem to stand in for this genome's matching genes.

reaction | equation | compartment | EC | gene rule | PMID
Indole Acetamide Hydrolase | Indole-3-acetamide + H2O -> Indoleacetate + NH3 | cytosol | 3.5.1.4 | mvq:MYVA_1393 or lagg:B0E33_10030 | -
2-Aminomuconate Aminohydrolase | o-Aminomuconate + H2O -> 4-Oxalocrotonate + NH3 | cytosol | 3.5.99.5 | sufl:FIL70_14010 | -
2-Oxoadipate Dehydrogenase Complex | NAD + CoA + 2-Oxoadipate <-> Glutaryl-CoA + NADH + CO2 | cytosol | 1.2.4.2, 1.8.1.4, 2.3.1.61 | ard:AXF14_01190 | -